Phycisphaera-mikurensis (paromita98/RECONSTRUCTION-OF-GENOME-SCALE-METABOLIC-MODEL): methylglyoxal degradation III
Organism: Phycisphaera mikurensis
26 reactions.

1. Glycerol:NAD+ oxidoreductase (rxn00763_c0), EC 1.1.1.1
   NAD + Glycerol ⇌ H+ + NADH + D-Glyceraldehyde  (cytosol)
   KEGG R01036; MetaNetX MNXR95709

2. Glycerol:NADP+ oxidoreductase (rxn00765_c0), EC 1.1.1.21, 1.1.1.139
   NADP + Glycerol ⇌ H+ + NADPH + D-Glyceraldehyde  (cytosol)
   KEGG R01041; MetaNetX MNXR95711

3. Xylitol:NADP+ oxidoreductase (rxn01043_c0), EC 1.1.1.21, 1.1.1.139
   NADP + Xylitol ⇌ H+ + NADPH + Xylose  (cytosol)
   KEGG R01431; MetaNetX MNXR105261

4. L-Arabitol:NAD+ 1-oxidoreductase (rxn01290_c0), EC 1.1.1.21, 1.1.1.139
   NAD + L-Lyxitol ⇌ H+ + NADH + L-Arabinose  (cytosol)
   KEGG R01758; MetaNetX MNXR107157

5. L-Arabitol:NADP+ 1-oxidoreductase (rxn01291_c0), EC 1.1.1.21, 1.1.1.139
   NADP + L-Lyxitol ⇌ H+ + NADPH + L-Arabinose  (cytosol)
   KEGG R01759; MetaNetX MNXR107158

6. D-Glucitol:NADP+ 1-oxidoreductase (rxn01310_c0), EC 1.1.1.21, 1.1.1.139
   NADP + Sorbitol ⇌ H+ + NADPH + D-Glucose  (cytosol)

7. Propane-1,2-diol:NAD+ 1-oxidoreductase (rxn01879_c0), EC 1.1.1.21, 1.1.1.139
   NADP + 1,2-Propanediol ⇌ H+ + NADPH + Lactaldehyde  (cytosol)
   KEGG R02259, R02577; MetaNetX MNXR107414

8. Lactaldehyde:NAD+ 1-oxidoreductase (rxn01835_c0), EC 1.1.1.21, 1.1.1.139
   NAD + Lactaldehyde ⇌ H+ + NADH + 2-Oxopropanal  (cytosol)
   KEGG R02531, R10715; MetaNetX MNXR95715

9. (R)-Lactaldehyde:NAD+ oxidoreductase (rxn01831_c0), EC 1.1.1.21, 1.1.1.139
   NAD + D-Lactaldehyde ⇌ H+ + NADH + 2-Oxopropanal  (cytosol)
   KEGG R02527; MetaNetX MNXR101008

10. Lactaldehyde:NAD+ 1-oxidoreductase (rxn15341_c0), EC 1.1.1.21, 1.1.1.139
   NAD + L-Lactaldehyde ⇌ H+ + NADH + 2-Oxopropanal  (cytosol)

11. Alditol:NAD+ 1-oxidoreductase (rxn06252_c0), EC 1.1.1.21, 1.1.1.139
   NAD + Alditol ⇌ H+ + NADH + Aldose  (cytosol)
   KEGG R02819; MetaNetX MNXR107749

12. Alditol:NADP+ 1-oxidoreductase (rxn06253_c0), EC 1.1.1.21, 1.1.1.139
   NADP + Alditol ⇌ H+ + NADPH + Aldose  (cytosol)
   KEGG R02820; MetaNetX MNXR107750

13. galactitol:NAD+ 1-oxidoreductase (rxn11551_c0), EC 1.1.1.21, 1.1.1.139
   H+ + NADH + Galactose ⇌ NAD + Dulcose  (cytosol)
   KEGG R01093; MetaNetX MNXR106821

14. galactitol:NADP+ 1-oxidoreductase (rxn11552_c0), EC 1.1.1.21, 1.1.1.139
   H+ + NADPH + Galactose ⇌ NADP + Dulcose  (cytosol)
   KEGG R01095; MetaNetX MNXR100003

15. galactitol:NAD+ 1-oxidoreductase (rxn15122_c0), EC 1.1.1.21, 1.1.1.139
   H+ + NADH + beta D-Galactose ⇌ NAD + Dulcose  (cytosol)

16. galactitol:NAD+ 1-oxidoreductase (rxn15123_c0), EC 1.1.1.21, 1.1.1.139
   H+ + NADH + alpha-D-Galactose ⇌ NAD + Dulcose  (cytosol)

17. galactitol:NADP+ 1-oxidoreductase (rxn15126_c0), EC 1.1.1.21, 1.1.1.139
   H+ + NADPH + beta D-Galactose ⇌ NADP + Dulcose  (cytosol)

18. galactitol:NADP+ 1-oxidoreductase (rxn15127_c0), EC 1.1.1.21, 1.1.1.139
   H+ + NADPH + alpha-D-Galactose ⇌ NADP + Dulcose  (cytosol)

19. xylitol:NADP+ oxidoreductase (rxn15189_c0), EC 1.1.1.21, 1.1.1.139
   NADP + Xylitol ⇌ H+ + NADPH + alpha-D-Xylose  (cytosol)

20. xylitol:NADP+ oxidoreductase (rxn15190_c0), EC 1.1.1.21, 1.1.1.139
   NADP + Xylitol ⇌ H+ + NADPH + beta-D-Xylose  (cytosol)

21. L-Arabitol:NAD+ 1-oxidoreductase (rxn15238_c0), EC 1.1.1.21, 1.1.1.139
   NAD + L-Lyxitol ⇌ H+ + NADH + beta-L-Arabinose  (cytosol)

22. L-Arabitol:NADP+ 1-oxidoreductase (rxn15240_c0), EC 1.1.1.21, 1.1.1.139
   NADP + L-Lyxitol ⇌ H+ + NADPH + beta-L-Arabinose  (cytosol)

23. L-Arabitol:NAD+ 1-oxidoreductase (rxn15239_c0), EC 1.1.1.21, 1.1.1.139
   NAD + L-Lyxitol ⇌ H+ + NADH + alpha-L-Arabinose  (cytosol)

24. L-Arabitol:NADP+ 1-oxidoreductase (rxn15241_c0), EC 1.1.1.21, 1.1.1.139
   NADP + L-Lyxitol ⇌ H+ + NADPH + alpha-L-Arabinose  (cytosol)

25. Propane-1,2-diol:NAD+ 1-oxidoreductase (rxn15345_c0), EC 1.1.1.21, 1.1.1.139
   NADP + (2S)-propane-1,2-diol ⇌ H+ + NADPH + L-Lactaldehyde  (cytosol)

26. Propane-1,2-diol:NAD+ 1-oxidoreductase (rxn15346_c0), EC 1.1.1.21, 1.1.1.139
   NADP + (R)-1,2-Propanediol ⇌ H+ + NADPH + D-Lactaldehyde  (cytosol)